# Degradation of aromatic compounds - Novosphingobium sp. PP1Y
KEGG pathway npp01220
Organism: Novosphingobium sp. PP1Y (Prokaryotes > Bacteria > Alphaproteobacteria > Novosphingobium)
Projected from a reference pathway through KEGG orthologs, so not all of it need apply to this organism.
Class: Pathway map

Catechol meta-cleavage, catechol => acetyl-CoA / 4-methylcatechol => propanoyl-CoA (module M00569, complete in this genome):
Step 1: Catechol => 2-Hydroxymuconate semialdehyde. Catechol + Oxygen <=> 2-Hydroxymuconate semialdehyde (R00816, EC 1.13.11.2). Catalysed by catechol 2,3-dioxygenase: PP1Y_AT15671, PP1Y_AT31616.
Step 2: 2-Hydroxymuconate semialdehyde => 2-Hydroxymuconate. 2-Hydroxymuconate semialdehyde + NAD+ + H2O <=> 2-Hydroxymuconate + NADH + H+ (R02762, EC 1.2.1.85). Catalysed by aminomuconate-semialdehyde/2-hydroxymuconate-6-semialdehyde dehydrogenase: PP1Y_AT15685, PP1Y_AT31595.
Step 3: 2-Hydroxymuconate <=> gamma-Oxalocrotonate (R03966, EC 5.3.2.6). Catalysed by 4-oxalocrotonate tautomerase: PP1Y_AT15725, PP1Y_AT31568, PP1Y_Mpl9373.
Step 4: gamma-Oxalocrotonate => 2-Hydroxy-2,4-pentadienoate. gamma-Oxalocrotonate <=> 2-Hydroxy-2,4-pentadienoate + CO2 (R02602, EC 4.1.1.77). Catalysed by 2-oxo-3-hexenedioate decarboxylase: PP1Y_AT15722, PP1Y_AT31571.
  Alternative to steps 2-4: 2-Hydroxymuconate semialdehyde => 2-Hydroxy-2,4-pentadienoate. 2-Hydroxy-2,4-pentadienoate + Formate <=> 2-Hydroxymuconate semialdehyde + H2O (R02604, EC 3.7.1.9). Catalysed by 2-hydroxymuconate-semialdehyde hydrolase: PP1Y_AT15435, PP1Y_AT15665, PP1Y_AT31623, PP1Y_AT31854.
Step 5: 2-Hydroxy-2,4-pentadienoate => 4-Hydroxy-2-oxopentanoate. 2-Hydroxy-2,4-pentadienoate + H2O <=> 4-Hydroxy-2-oxopentanoate (R02601, EC 4.2.1.80). Catalysed by 2-keto-4-pentenoate hydratase: PP1Y_AT15701, PP1Y_AT31588; 2-oxopent-4-enoate/cis-2-oxohex-4-enoate hydratase: PP1Y_AT32745, PP1Y_Mpl3103.
Step 6: 4-Hydroxy-2-oxopentanoate => Pyruvate + Acetaldehyde. Acetaldehyde + Pyruvate <=> 4-Hydroxy-2-oxopentanoate (R00750, EC 4.1.3.39). Catalysed by 4-hydroxy 2-oxovalerate aldolase: PP1Y_AT15711, PP1Y_AT31574, PP1Y_Mpl3118; 4-hydroxy-2-oxovalerate/4-hydroxy-2-oxohexanoate aldolase: PP1Y_AT32722.
Step 7: Acetaldehyde => Acetyl-CoA. Acetaldehyde + CoA + NAD+ <=> Acetyl-CoA + NADH + H+ (R00228, EC 1.2.1.10). Catalysed by acetaldehyde dehydrogenase: PP1Y_AT15707, PP1Y_AT31583, PP1Y_Mpl3112; acetaldehyde/propanal dehydrogenase: PP1Y_AT32733.
Step 8: New starting compound: 4-Methylcatechol => 2-Hydroxy-5-methyl-cis,cis-muconic semialdehyde. 4-Methylcatechol + Oxygen <=> 2-Hydroxy-5-methyl-cis,cis-muconic semialdehyde (R05295, EC 1.13.11.2). Catalysed by catechol 2,3-dioxygenase: PP1Y_AT15671, PP1Y_AT31616.
Step 9: 2-Hydroxy-5-methyl-cis,cis-muconic semialdehyde => 2-Hydroxy-5-methyl-cis,cis-muconate. 2-Hydroxy-5-methyl-cis,cis-muconic semialdehyde + NAD+ + H2O <=> 2-Hydroxy-5-methyl-cis,cis-muconate + NADH + H+ (R05353, EC 1.2.1.85). Catalysed by aminomuconate-semialdehyde/2-hydroxymuconate-6-semialdehyde dehydrogenase: PP1Y_AT15685, PP1Y_AT31595.
Step 10: 2-Hydroxy-5-methyl-cis,cis-muconate <=> 2-Oxo-5-methyl-cis-muconate (R05389, EC 5.3.2.6). Catalysed by 4-oxalocrotonate tautomerase: PP1Y_AT15725, PP1Y_AT31568, PP1Y_Mpl9373.
Step 11: 2-Oxo-5-methyl-cis-muconate => 2-Hydroxy-cis-hex-2,4-dienoate. 2-Oxo-5-methyl-cis-muconate <=> 2-Hydroxy-cis-hex-2,4-dienoate + CO2 (R05374, EC 4.1.1.77). Catalysed by 2-oxo-3-hexenedioate decarboxylase: PP1Y_AT15722, PP1Y_AT31571.
  Alternative to steps 9-11: 2-Hydroxy-5-methyl-cis,cis-muconic semialdehyde => 2-Hydroxy-cis-hex-2,4-dienoate. 2-Hydroxy-5-methyl-cis,cis-muconic semialdehyde + H2O <=> Formate + 2-Hydroxy-cis-hex-2,4-dienoate (R05865, EC 3.7.1.9). Catalysed by 2-hydroxymuconate-semialdehyde hydrolase: PP1Y_AT15435, PP1Y_AT15665, PP1Y_AT31623, PP1Y_AT31854.
Step 12: 2-Hydroxy-cis-hex-2,4-dienoate => 4-Hydroxy-2-oxohexanoic acid. 2-Hydroxy-cis-hex-2,4-dienoate + H2O <=> 4-Hydroxy-2-oxohexanoic acid (R05864, EC 4.2.1.132). Catalysed by 2-oxopent-4-enoate/cis-2-oxohex-4-enoate hydratase: PP1Y_AT32745, PP1Y_Mpl3103.
Step 13: 4-Hydroxy-2-oxohexanoic acid => Pyruvate + Propanal. Propanal + Pyruvate <=> 4-Hydroxy-2-oxohexanoic acid (R05298, EC 4.1.3.43). Catalysed by 4-hydroxy-2-oxovalerate/4-hydroxy-2-oxohexanoate aldolase: PP1Y_AT32722.
Step 14: Propanal => Propanoyl-CoA. Propanal + NAD+ + CoA <=> Propanoyl-CoA + NADH + H+ (R09097, EC 1.2.1.87). Catalysed by acetaldehyde/propanal dehydrogenase: PP1Y_AT32733.

Xylene degradation, xylene => methylbenzoate (module M00537, complete in this genome):
Step 1: p-Xylene => 4-Methylbenzyl alcohol. p-Xylene + Oxygen + 2 Reduced ferredoxin + 2 H+ <=> 4-Methylbenzyl alcohol + 2 Oxidized ferredoxin + H2O (R05288, EC 1.14.15.26). Catalysed by toluene methyl-monooxygenase: PP1Y_AT15765, PP1Y_AT31329; toluene methyl-monooxygenase electron transfer component: PP1Y_AT15752, PP1Y_AT31343.
Step 2: 4-Methylbenzyl alcohol => p-Tolualdehyde. 4-Methylbenzyl alcohol + NAD+ <=> p-Tolualdehyde + NADH + H+ (R05282, EC 1.1.1.90). Catalysed by aryl-alcohol dehydrogenase: PP1Y_AT16008, PP1Y_AT31084, PP1Y_AT5252.
Step 3: p-Tolualdehyde => Toluate. p-Tolualdehyde + NADP+ + H2O <=> Toluate + NADPH + H+ (R05289, EC 1.2.1.28). Catalysed by benzaldehyde dehydrogenase (NAD): PP1Y_AT13240.
Step 4: New starting compound: o-Xylene => 2-Methylbenzyl alcohol. o-Xylene + Oxygen + 2 Reduced ferredoxin + 2 H+ <=> 2-Methylbenzyl alcohol + 2 Oxidized ferredoxin + H2O (R05442, EC 1.14.15.26). Catalysed by toluene methyl-monooxygenase: PP1Y_AT15765, PP1Y_AT31329; toluene methyl-monooxygenase electron transfer component: PP1Y_AT15752, PP1Y_AT31343.
Step 5: 2-Methylbenzyl alcohol => 2-Methylbenzaldehyde. 2-Methylbenzyl alcohol + NAD+ <=> 2-Methylbenzaldehyde + NADH + H+ (R05348, EC 1.1.1.90). Catalysed by aryl-alcohol dehydrogenase: PP1Y_AT16008, PP1Y_AT31084, PP1Y_AT5252.
Step 6: 2-Methylbenzaldehyde => o-Toluate. 2-Methylbenzaldehyde + NADP+ + H2O <=> o-Toluate + NADPH + H+ (R05663, EC 1.2.1.28). Catalysed by benzaldehyde dehydrogenase (NAD): PP1Y_AT13240.
Step 7: New starting compound: m-Xylene => 3-Methylbenzyl alcohol. m-Xylene + Oxygen + 2 Reduced ferredoxin + 2 H+ <=> 3-Methylbenzyl alcohol + 2 Oxidized ferredoxin + H2O (R05443, EC 1.14.15.26). Catalysed by toluene methyl-monooxygenase: PP1Y_AT15765, PP1Y_AT31329; toluene methyl-monooxygenase electron transfer component: PP1Y_AT15752, PP1Y_AT31343.
Step 8: 3-Methylbenzyl alcohol => 3-Methylbenzaldehyde. 3-Methylbenzyl alcohol + NAD+ <=> 3-Methylbenzaldehyde + NADH + H+ (R05347, EC 1.1.1.90). Catalysed by aryl-alcohol dehydrogenase: PP1Y_AT16008, PP1Y_AT31084, PP1Y_AT5252.
Step 9: 3-Methylbenzaldehyde => m-Methylbenzoate. 3-Methylbenzaldehyde + NADP+ + H2O <=> m-Methylbenzoate + NADPH + H+ (R05664, EC 1.2.1.28). Catalysed by benzaldehyde dehydrogenase (NAD): PP1Y_AT13240.

Benzoate degradation, benzoate => catechol / methylbenzoate => methylcatechol (module M00551, partly present):
Step 1: Benzoate => (1R,6S)-1,6-Dihydroxycyclohexa-2,4-diene-1-carboxylate. Benzoate + NADH + H+ + Oxygen <=> (1R,6S)-1,6-Dihydroxycyclohexa-2,4-diene-1-carboxylate + NAD+ (R05621, EC 1.14.12.10). Catalysed by benzoate/toluate 1,2-dioxygenase subunit alpha: PP1Y_AT15610, PP1Y_AT31674, PP1Y_Mpl8190; benzoate/toluate 1,2-dioxygenase subunit beta: PP1Y_AT15621, PP1Y_AT31667, PP1Y_Mpl8184.
Step 2: (1R,6S)-1,6-Dihydroxycyclohexa-2,4-diene-1-carboxylate => Catechol. (1R,6S)-1,6-Dihydroxycyclohexa-2,4-diene-1-carboxylate + NAD+ <=> Catechol + NADH + CO2 + H+ (R00813, EC 1.3.1.25). Catalysed by dihydroxycyclohexadiene carboxylate dehydrogenase: PP1Y_AT15839, PP1Y_AT31260.
Step 3: New starting compound: Toluate => cis-1,2-Dihydroxy-4-methylcyclohexa-3,5-diene-1-carboxylate. Toluate + Oxygen + NADH + H+ <=> cis-1,2-Dihydroxy-4-methylcyclohexa-3,5-diene-1-carboxylate + NAD+ (R05290, EC 1.14.12.-). Catalysed by benzoate/toluate 1,2-dioxygenase subunit alpha: PP1Y_AT15610, PP1Y_AT31674, PP1Y_Mpl8190; benzoate/toluate 1,2-dioxygenase subunit beta: PP1Y_AT15621, PP1Y_AT31667, PP1Y_Mpl8184.
Step 4: cis-1,2-Dihydroxy-4-methylcyclohexa-3,5-diene-1-carboxylate => 4-Methylcatechol. cis-1,2-Dihydroxy-4-methylcyclohexa-3,5-diene-1-carboxylate + NAD+ <=> 4-Methylcatechol + CO2 + NADH + H+ (R05292, EC 1.3.1.67). Catalysed by dihydroxycyclohexadiene carboxylate dehydrogenase: PP1Y_AT15839, PP1Y_AT31260.
Step 5: New starting compound: o-Toluate => 1,2-Dihydroxy-6-methylcyclohexa-3,5-dienecarboxylate. o-Toluate + Oxygen + NADH + H+ <=> 1,2-Dihydroxy-6-methylcyclohexa-3,5-dienecarboxylate + NAD+ (R05428, EC 1.14.12.-). Catalysed by benzoate/toluate 1,2-dioxygenase subunit alpha: PP1Y_AT15610, PP1Y_AT31674, PP1Y_Mpl8190; benzoate/toluate 1,2-dioxygenase subunit beta: PP1Y_AT15621, PP1Y_AT31667, PP1Y_Mpl8184.
Step 6: 1,2-Dihydroxy-6-methylcyclohexa-3,5-dienecarboxylate => 2,3-Dihydroxytoluene. 1,2-Dihydroxy-6-methylcyclohexa-3,5-dienecarboxylate + NAD+ <=> 2,3-Dihydroxytoluene + NADH + CO2 + H+ (R05314, EC 1.3.1.68). Catalysed by dihydroxycyclohexadiene carboxylate dehydrogenase: PP1Y_AT15839, PP1Y_AT31260.
Step 7: New starting compound: m-Methylbenzoate => 1,6-Dihydroxy-5-methylcyclohexa-2,4-dienecarboxylate. m-Methylbenzoate + NADH + Oxygen + H+ <=> 1,6-Dihydroxy-5-methylcyclohexa-2,4-dienecarboxylate + NAD+ (R05665, EC 1.14.12.-). Catalysed by benzoate/toluate 1,2-dioxygenase subunit alpha: PP1Y_AT15610, PP1Y_AT31674, PP1Y_Mpl8190; benzoate/toluate 1,2-dioxygenase subunit beta: PP1Y_AT15621, PP1Y_AT31667, PP1Y_Mpl8184.
Step 8: 1,6-Dihydroxy-5-methylcyclohexa-2,4-dienecarboxylate => 2,3-Dihydroxytoluene. 1,6-Dihydroxy-5-methylcyclohexa-2,4-dienecarboxylate + NAD+ <=> 2,3-Dihydroxytoluene + CO2 + NADH + H+ (R05309, EC 1.3.1.-). Catalysed by dihydroxycyclohexadiene carboxylate dehydrogenase: PP1Y_AT15839, PP1Y_AT31260.

Trans-cinnamate degradation, trans-cinnamate => acetyl-CoA (module M00545, partly present):
Step 1: trans-Cinnamate => cis-3-(3-Carboxyethenyl)-3,5-cyclohexadiene-1,2-diol. trans-Cinnamate + Oxygen + NADH + H+ <=> cis-3-(3-Carboxyethenyl)-3,5-cyclohexadiene-1,2-diol + NAD+ (R06783, EC 1.14.12.19). Catalysed by 3-phenylpropionate/trans-cinnamate dioxygenase ferredoxin reductase component: PP1Y_AT15827, PP1Y_AT1991, PP1Y_AT31272.
Step 2: cis-3-(3-Carboxyethenyl)-3,5-cyclohexadiene-1,2-diol => trans-2,3-Dihydroxycinnamate. Reaction R06785. No gene is listed for this step.
Step 3: From the substrate of step 1: trans-Cinnamate => trans-3-Hydroxycinnamate. Reaction R06781. No gene is listed for this step.
Step 4: trans-3-Hydroxycinnamate => trans-2,3-Dihydroxycinnamate. trans-3-Hydroxycinnamate + Oxygen + NADH + H+ <=> trans-2,3-Dihydroxycinnamate + H2O + NAD+ (R06787, EC 1.14.13.127). Catalysed by 3-(3-hydroxy-phenyl)propionate hydroxylase: PP1Y_AT10582, PP1Y_Mpl10234.
Step 5: trans-2,3-Dihydroxycinnamate => 2-Hydroxy-6-ketononatrienedioate. Reaction R06788. No gene is listed for this step.
Step 6: 2-Hydroxy-6-ketononatrienedioate => 2-Hydroxy-2,4-pentadienoate. Reaction R06789. No gene is listed for this step.
Step 7: 2-Hydroxy-2,4-pentadienoate => 4-Hydroxy-2-oxopentanoate. Reaction R02601 (PP1Y_AT15701, PP1Y_AT31588, PP1Y_AT32745, PP1Y_Mpl3103), as in step 5 of module M00569.
Step 8: 4-Hydroxy-2-oxopentanoate => Acetaldehyde. Reaction R00750 (PP1Y_AT15711, PP1Y_AT31574, PP1Y_Mpl3118, PP1Y_AT32722), as in step 6 of module M00569.
Step 9: Acetaldehyde => Acetyl-CoA. Reaction R00228 (PP1Y_AT15707, PP1Y_AT31583, PP1Y_Mpl3112, PP1Y_AT32733), as in step 7 of module M00569.

Naphthalene degradation, naphthalene => salicylate (module M00534, partly present):
Step 1: Naphthalene => cis-1,2-Dihydronaphthalene-1,2-diol. Naphthalene + Oxygen + NADH + H+ <=> cis-1,2-Dihydronaphthalene-1,2-diol + NAD+ (R02968, EC 1.14.12.12). Catalysed by naphthalene 1,2-dioxygenase subunit alpha: PP1Y_AT15992, PP1Y_AT31065.
Step 2: cis-1,2-Dihydronaphthalene-1,2-diol => Naphthalene-1,2-diol. cis-1,2-Dihydronaphthalene-1,2-diol + NAD+ <=> Naphthalene-1,2-diol + NADH + H+ (R04115, EC 1.3.1.29). Catalysed by cis-1,2-dihydro-1,2-dihydroxynaphthalene/dibenzothiophene dihydrodiol dehydrogenase: PP1Y_AT15739.
Step 3: Naphthalene-1,2-diol => 2-Hydroxychromene-2-carboxylate. Reaction R04117. No gene is listed for this step.
Step 4: 2-Hydroxychromene-2-carboxylate => trans-o-Hydroxybenzylidenepyruvate. trans-o-Hydroxybenzylidenepyruvate <=> 2-Hydroxychromene-2-carboxylate (R05137, EC 5.99.1.4). Catalysed by 2-hydroxychromene-2-carboxylate isomerase: PP1Y_AT15569.
Step 5: trans-o-Hydroxybenzylidenepyruvate => Salicylaldehyde. Salicylaldehyde + Pyruvate <=> trans-o-Hydroxybenzylidenepyruvate + H2O (R05136, EC 4.1.2.45). Catalysed by trans-o-hydroxybenzylidenepyruvate hydratase-aldolase: PP1Y_AT15847, PP1Y_AT31250.
Step 6: Salicylaldehyde => Salicylate. Reaction R02941. No gene is listed for this step.

Toluene degradation, toluene => benzoate (module M00538, partly present):
Step 1: Toluene => Benzyl alcohol. Benzyl alcohol + 2 Oxidized ferredoxin + H2O <=> Toluene + Oxygen + 2 Reduced ferredoxin + 2 H+ (R02550, EC 1.14.15.26). Catalysed by toluene methyl-monooxygenase: PP1Y_AT15765, PP1Y_AT31329; toluene methyl-monooxygenase electron transfer component: PP1Y_AT15752, PP1Y_AT31343.
Step 2: Benzyl alcohol => Benzaldehyde. Benzyl alcohol + NAD+ <=> Benzaldehyde + NADH + H+ (R01763, EC 1.1.1.90). Catalysed by aryl-alcohol dehydrogenase: PP1Y_AT16008, PP1Y_AT31084, PP1Y_AT5252.
Step 3: Benzaldehyde => Benzoate. Benzaldehyde + NAD+ + H2O <=> Benzoate + NADH + H+ (R01419, EC 1.2.1.28). Catalysed by benzaldehyde dehydrogenase (NAD): PP1Y_AT13240.

Further reactions:
  2-Hydroxy-5-carboxymethylmuconate semialdehyde => 5-Carboxymethyl-2-hydroxymuconate. 2-Hydroxy-5-carboxymethylmuconate semialdehyde + NAD+ + H2O <=> 5-Carboxymethyl-2-hydroxymuconate + NADH + H+ (R04418, EC 1.1.1.312). Catalysed by 2-hydroxy-4-carboxymuconate semialdehyde hemiacetal dehydrogenase: PP1Y_Mpl10457.
  2,3-Dihydroxy-p-cumate => 2-Hydroxy-3-carboxy-6-oxo-7-methylocta-2,4-dienoate. 2,3-Dihydroxy-p-cumate + Oxygen <=> 2-Hydroxy-3-carboxy-6-oxo-7-methylocta-2,4-dienoate (R05248, EC 1.13.11.-). Catalysed by 2,3-dihydroxy-p-cumate/2,3-dihydroxybenzoate 3,4-dioxygenase: PP1Y_Mpl10251.
  2-Hydroxycyclohexane-1-carbonyl-CoA => 2-Oxocyclohexane-1-carbonyl-CoA. 2-Hydroxycyclohexane-1-carbonyl-CoA + NAD+ <=> 2-Oxocyclohexane-1-carbonyl-CoA + NADH + H+ (R05582, EC 1.1.1.-). Catalysed by 2-hydroxycyclohexanecarboxyl-CoA dehydrogenase: PP1Y_AT13457, PP1Y_Mpl5617, PP1Y_Mpl6831.
  Toluate => cis-1,2-Dihydroxy-4-methylcyclohexa-3,5-diene-1-carboxylate. Toluate + Oxygen + NADPH + H+ <=> cis-1,2-Dihydroxy-4-methylcyclohexa-3,5-diene-1-carboxylate + NADP+ (R05291, EC 1.14.12.-). Catalysed by benzoate/toluate 1,2-dioxygenase subunit alpha: PP1Y_AT15610, PP1Y_AT31674, PP1Y_Mpl8190; benzoate/toluate 1,2-dioxygenase subunit beta: PP1Y_AT15621, PP1Y_AT31667, PP1Y_Mpl8184.
  cis-1,2-Dihydroxy-4-methylcyclohexa-3,5-diene-1-carboxylate => 4-Methylcatechol. cis-1,2-Dihydroxy-4-methylcyclohexa-3,5-diene-1-carboxylate + NADP+ <=> 4-Methylcatechol + CO2 + NADPH + H+ (R05293, EC 1.3.1.67). Catalysed by dihydroxycyclohexadiene carboxylate dehydrogenase: PP1Y_AT15839, PP1Y_AT31260.
  4-Hydroxybenzoate => 3,4-Dihydroxybenzoate. 4-Hydroxybenzoate + Oxygen + NADPH + H+ <=> 3,4-Dihydroxybenzoate + NADP+ + H2O (R01298, EC 1.14.13.2). Catalysed by p-hydroxybenzoate 3-monooxygenase: PP1Y_Mpl10338.
  Benzoate => (1R,6S)-1,6-Dihydroxycyclohexa-2,4-diene-1-carboxylate. Benzoate + NADPH + H+ + Oxygen <=> (1R,6S)-1,6-Dihydroxycyclohexa-2,4-diene-1-carboxylate + NADP+ (R05622, EC 1.14.12.10). Catalysed by benzoate/toluate 1,2-dioxygenase subunit alpha: PP1Y_AT15610, PP1Y_AT31674, PP1Y_Mpl8190; benzoate/toluate 1,2-dioxygenase subunit beta: PP1Y_AT15621, PP1Y_AT31667, PP1Y_Mpl8184.
  2,3-Dihydroxytoluene => 2-Hydroxy-6-keto-2,4-heptadienoate. 2,3-Dihydroxytoluene + Oxygen <=> 2-Hydroxy-6-keto-2,4-heptadienoate (R04089, EC 1.13.11.2). Catalysed by catechol 2,3-dioxygenase: PP1Y_AT15671, PP1Y_AT31616.
  3-Hydroxybenzaldehyde => 3-Hydroxybenzoate. 3-Hydroxybenzaldehyde + NAD+ + H2O <=> 3-Hydroxybenzoate + NADH + H+ (R07667, EC 1.2.1.28). Catalysed by benzaldehyde dehydrogenase (NAD): PP1Y_AT13240.
  2-Hydroxy-5-carboxymethylmuconate semialdehyde => 5-Carboxymethyl-2-hydroxymuconate. 2-Hydroxy-5-carboxymethylmuconate semialdehyde + NADP+ + H2O <=> 5-Carboxymethyl-2-hydroxymuconate + NADPH + H+ (R04419, EC 1.1.1.312). Catalysed by 2-hydroxy-4-carboxymuconate semialdehyde hemiacetal dehydrogenase: PP1Y_Mpl10457.
  Phenol => 4-Hydroxybenzoate. 4-Hydroxybenzoate <=> Phenol + CO2 (R01238, EC 4.1.1.61). Catalysed by vanillate/4-hydroxybenzoate decarboxylase subunit C: PP1Y_AT15474, PP1Y_AT31813; flavin prenyltransferase: PP1Y_AT15513, PP1Y_AT31775.
  epsilon-Caprolactone => 6-Hydroxyhexanoic acid. epsilon-Caprolactone + H2O <=> 6-Hydroxyhexanoic acid (R03751, EC 3.1.1.17). Catalysed by gluconolactonase: PP1Y_AT20032.
  6-Hydroxyhexanoic acid => Adipate semialdehyde. 6-Hydroxyhexanoic acid + NADP+ <=> Adipate semialdehyde + NADPH + H+ (R05231, EC 1.1.1.2). Catalysed by alcohol dehydrogenase (NADP+): PP1Y_Mpl9457.
  3,4-Dihydroxy-9,10-secoandrosta-1,3,5(10)-triene-9,17-dione => 3-Hydroxy-5,9,17-trioxo-4,5:9,10-disecoandrosta-1(10),2-dien-4-oate. 3,4-Dihydroxy-9,10-secoandrosta-1,3,5(10)-triene-9,17-dione + Oxygen <=> 3-Hydroxy-5,9,17-trioxo-4,5:9,10-disecoandrosta-1(10),2-dien-4-oate (R04597, EC 1.13.11.25). Catalysed by 3,4-dihydroxy-9,10-secoandrosta-1,3,5(10)-triene-9,17-dione 4,5-dioxygenase: PP1Y_Mpl3065.
  3-Hydroxy-5,9,17-trioxo-4,5:9,10-disecoandrosta-1(10),2-dien-4-oate => 3-[(3aS,4S,7aS)-7a-Methyl-1,5-dioxo-octahydro-1H-inden-4-yl]propanoate. 3-Hydroxy-5,9,17-trioxo-4,5:9,10-disecoandrosta-1(10),2-dien-4-oate + H2O <=> 3-[(3aS,4S,7aS)-7a-Methyl-1,5-dioxo-octahydro-1H-inden-4-yl]propanoate + (2Z,4Z)-2-Hydroxyhexa-2,4-dienoate (R09883, EC 3.7.1.17). Catalysed by 4,5:9,10-diseco-3-hydroxy-5,9,17-trioxoandrosta-1(10),2-diene-4-oate hydrolase: PP1Y_Mpl3096.
  3-Vinylcatechol => 2-Hydroxy-6-oxoocta-2,4,7-trienoate. 3-Vinylcatechol + Oxygen <=> 2-Hydroxy-6-oxoocta-2,4,7-trienoate (R05404, EC 1.13.11.2). Catalysed by catechol 2,3-dioxygenase: PP1Y_AT15671, PP1Y_AT31616.
  2-Hydroxy-6-oxoocta-2,4,7-trienoate => Acrylic acid + 2-Hydroxy-2,4-pentadienoate. 2-Hydroxy-6-oxoocta-2,4,7-trienoate + H2O <=> 2-Hydroxy-2,4-pentadienoate + Acrylic acid (R05362, EC 3.7.1.9). Catalysed by 2-hydroxymuconate-semialdehyde hydrolase: PP1Y_AT15435, PP1Y_AT15665, PP1Y_AT31623, PP1Y_AT31854.
  Ethylbenzene => cis-1,2-Dihydro-3-ethylcatechol. Ethylbenzene + Oxygen + NADH + H+ <=> cis-1,2-Dihydro-3-ethylcatechol + NAD+ (R05440, EC 1.14.12.-). Catalysed by ethylbenzene dioxygenase subunit alpha: PP1Y_AT15780, PP1Y_AT31315; ethylbenzene dioxygenase subunit beta: PP1Y_AT15775, PP1Y_AT15790, PP1Y_AT31311, PP1Y_AT31328; ethylbenzene dioxygenase ferredoxin component: PP1Y_AT15594, PP1Y_AT31695.
  3-Ethylcatechol => 2-Hydroxy-6-oxo-octa-2,4-dienoate. 3-Ethylcatechol + Oxygen <=> 2-Hydroxy-6-oxo-octa-2,4-dienoate + H+ (R05416, EC 1.13.11.-). Catalysed by 2,3-dihydroxyethylbenzene 1,2-dioxygenase: PP1Y_AT15599, PP1Y_AT31688.
  3-(3-Hydroxyphenyl)propanoic acid => 3-(2,3-Dihydroxyphenyl)propanoate. 3-(3-Hydroxyphenyl)propanoic acid + Oxygen + NADH + H+ <=> 3-(2,3-Dihydroxyphenyl)propanoate + H2O + NAD+ (R06786, EC 1.14.13.127). Catalysed by 3-(3-hydroxy-phenyl)propionate hydroxylase: PP1Y_AT10582, PP1Y_Mpl10234.
  Phenylpropanoate => cis-3-(Carboxy-ethyl)-3,5-cyclo-hexadiene-1,2-diol. Phenylpropanoate + Oxygen + NADH + H+ <=> cis-3-(Carboxy-ethyl)-3,5-cyclo-hexadiene-1,2-diol + NAD+ (R06782, EC 1.14.12.19). Catalysed by 3-phenylpropionate/trans-cinnamate dioxygenase ferredoxin reductase component: PP1Y_AT15827, PP1Y_AT1991, PP1Y_AT31272.
  1-Methylnaphthalene => cis-1,2-Dihydroxy-1,2-dihydro-8-methylnaphthalene. 1-Methylnaphthalene + Oxygen + NADH + H+ <=> cis-1,2-Dihydroxy-1,2-dihydro-8-methylnaphthalene + NAD+ (R06909, EC 1.14.12.12). Catalysed by naphthalene 1,2-dioxygenase subunit alpha: PP1Y_AT15992, PP1Y_AT31065.
  cis-1,2-Dihydroxy-1,2-dihydro-8-methylnaphthalene => 1,2-Dihydroxy-8-methylnaphthalene. cis-1,2-Dihydroxy-1,2-dihydro-8-methylnaphthalene + NAD+ <=> 1,2-Dihydroxy-8-methylnaphthalene + NADH + H+ (R06910, EC 1.3.1.29). Catalysed by cis-1,2-dihydro-1,2-dihydroxynaphthalene/dibenzothiophene dihydrodiol dehydrogenase: PP1Y_AT15739.
  1-Hydroxymethylnaphthalene => 1-Naphthaldehyde. 1-Hydroxymethylnaphthalene + NAD+ <=> 1-Naphthaldehyde + NADH + H+ (R06917, EC 1.1.1.1). Catalysed by S-(hydroxymethyl)glutathione dehydrogenase / alcohol dehydrogenase: PP1Y_AT9397, PP1Y_Mpl3283; alcohol dehydrogenase, propanol-preferring: PP1Y_AT22926, PP1Y_AT34984.
  (2-Naphthyl)methanol => 2-Naphthaldehyde. (2-Naphthyl)methanol + NAD+ <=> 2-Naphthaldehyde + NADH + H+ (R06927, EC 1.1.1.1). Catalysed by S-(hydroxymethyl)glutathione dehydrogenase / alcohol dehydrogenase: PP1Y_AT9397, PP1Y_Mpl3283; alcohol dehydrogenase, propanol-preferring: PP1Y_AT22926, PP1Y_AT34984.
  Nitrobenzene => Catechol. Nitrobenzene + Oxygen + NADH + H+ <=> Catechol + Nitrite + NAD+ (R07706, EC 1.14.12.23). Catalysed by naphthalene 1,2-dioxygenase subunit alpha: PP1Y_AT15992, PP1Y_AT31065.
  2-Fluorobenzoate => 6-Fluorocyclohexadiene-cis,cis-1,2-diol-1-carboxylate. 2-Fluorobenzoate + NADH + H+ + Oxygen <=> 6-Fluorocyclohexadiene-cis,cis-1,2-diol-1-carboxylate + NAD+ (R08101, EC 1.14.12.10). Catalysed by benzoate/toluate 1,2-dioxygenase subunit alpha: PP1Y_AT15610, PP1Y_AT31674, PP1Y_Mpl8190; benzoate/toluate 1,2-dioxygenase subunit beta: PP1Y_AT15621, PP1Y_AT31667, PP1Y_Mpl8184.
  3-Fluorobenzoate => 5-Fluorocyclohexadiene-cis,cis-1,2-diol-1-carboxylate. 3-Fluorobenzoate + NADH + H+ + Oxygen <=> 5-Fluorocyclohexadiene-cis,cis-1,2-diol-1-carboxylate + NAD+ (R08109, EC 1.14.12.10). Catalysed by benzoate/toluate 1,2-dioxygenase subunit alpha: PP1Y_AT15610, PP1Y_AT31674, PP1Y_Mpl8190; benzoate/toluate 1,2-dioxygenase subunit beta: PP1Y_AT15621, PP1Y_AT31667, PP1Y_Mpl8184.
  5-Fluorocyclohexadiene-cis,cis-1,2-diol-1-carboxylate => 4-Fluorocatechol. 5-Fluorocyclohexadiene-cis,cis-1,2-diol-1-carboxylate + NAD+ <=> 4-Fluorocatechol + NADH + CO2 + H+ (R08112, EC 1.3.1.25). Catalysed by dihydroxycyclohexadiene carboxylate dehydrogenase: PP1Y_AT15839, PP1Y_AT31260.
  4-Fluorobenzoate => 4-Fluorocyclohexadiene-cis,cis-1,2-diol-1-carboxylate. 4-Fluorobenzoate + NADH + H+ + Oxygen <=> 4-Fluorocyclohexadiene-cis,cis-1,2-diol-1-carboxylate + NAD+ (R08110, EC 1.14.12.10). Catalysed by benzoate/toluate 1,2-dioxygenase subunit alpha: PP1Y_AT15610, PP1Y_AT31674, PP1Y_Mpl8190; benzoate/toluate 1,2-dioxygenase subunit beta: PP1Y_AT15621, PP1Y_AT31667, PP1Y_Mpl8184.
  4-Fluorocyclohexadiene-cis,cis-1,2-diol-1-carboxylate => 4-Fluorocatechol. 4-Fluorocyclohexadiene-cis,cis-1,2-diol-1-carboxylate + NAD+ <=> 4-Fluorocatechol + NADH + CO2 + H+ (R08113, EC 1.3.1.25). Catalysed by dihydroxycyclohexadiene carboxylate dehydrogenase: PP1Y_AT15839, PP1Y_AT31260.
  2,4-Dinitrotoluene => 4-Methyl-5-nitrocatechol. 2,4-Dinitrotoluene + NADH + Oxygen + H+ <=> 4-Methyl-5-nitrocatechol + NAD+ + Nitrite (R09233, EC 1.14.12.24). Catalysed by naphthalene 1,2-dioxygenase subunit alpha: PP1Y_AT15992, PP1Y_AT31065.

Modules complete in this genome:
  Xylene degradation, xylene => methylbenzoate (M00537)
  Catechol meta-cleavage, catechol => acetyl-CoA / 4-methylcatechol => propanoyl-CoA (M00569)
